SRR9219909.asm1 (Gibbons-Lab/2021_microbiome_course_data): Lipids
Organism: an organism or community that the file does not name
4 reactions and 2 genes.
The model file names no subsystems; reactions are grouped by the subsystem or pathway that their identifiers have in BiGG, VMH, KEGG or MetaCyc, so a group may be only a fragment of its pathway.

1. Enoyl CoA hydratase  bacterial (ECOAH2c), EC 4.2.1.17
   2-Methylprop-2-enoyl-CoA + H2O + H+ ⇌ S 3 Hydroxyisobutyryl CoA C25H38N7O18P3S  (cytosol)
   Rhea 31175, 31176; KEGG R04224; MetaNetX MNXR138263

2. 3 hydroxyacyl CoA dehydrogenase  acetoacetyl CoA (HACD1_1), EC 1.1.1.35
   Acetoacetyl-CoA + H+ + NADH ⇌ S 3 Hydroxybutyryl CoA + NAD+  (cytosol)
   Genes: k141_247_239
   Rhea 30799, 30800; KEGG R01975; MetaNetX MNXR100541

3. 3 hydroxyacyl CoA dehydrogenase (HACOADr)
   3-Hydroxy-2-methylpropanoate + NAD+ → H+ + S Methylmalonate semialdehyde + NADH  (cytosol)
   Genes: k141_247_239
   MetaNetX MNXR100553

4. B-ketoacyl synthetase (n-C14:0) (KAS2), EC 2.3.1.41
   Acetyl-CoA + 17 H+ + 6 Malonyl CoA + 12 NADPH → 6 CO2 + 7 CoA + 5 H2O + 12 NADP+ + Tetradecanoate (n-C14:0)  (cytosol)
   Genes: k141_247_316
   MetaNetX MNXR100917